A KEGG organism pathway
Organism: Streptomyces sp. VB1 (Prokaryotes > Bacteria > Actinomycetota > Streptomyces)
The steps and any description are KEGG's general ones. This genome's genes are matched to them by orthology.
Only part of this genome's gene assignments is listed here.

Reaction sequence 1:
(1) beta-D-Glucose 6-phosphate => D-Glucono-1,5-lactone 6-phosphate. beta-D-Glucose 6-phosphate + NADP+ <=> D-Glucono-1,5-lactone 6-phosphate + NADPH + H+ (R02736, EC 1.1.1.363, 1.1.1.49). Catalysed by glucose-6-phosphate 1-dehydrogenase: zwf (OH133_29920). Alternatively: beta-D-Glucose 6-phosphate + NAD+ <=> D-Glucono-1,5-lactone 6-phosphate + NADH + H+ (R10907, EC 1.1.1.363). Catalysed by glucose-6-phosphate 1-dehydrogenase: zwf.
(2) D-Glucono-1,5-lactone 6-phosphate => 6-Phospho-D-gluconate. D-Glucono-1,5-lactone 6-phosphate + H2O <=> 6-Phospho-D-gluconate (R02035, EC 3.1.1.31). Catalysed by 6-phosphogluconolactonase: pgl (OH133_29910).
(3) 6-Phospho-D-gluconate => D-Ribulose 5-phosphate. 6-Phospho-D-gluconate + NADP+ <=> D-Ribulose 5-phosphate + CO2 + NADPH + H+ (R01528, EC 1.1.1.44). Catalysed by 6-phosphogluconate dehydrogenase: gnd (OH133_19415). Alternatively: 6-Phospho-D-gluconate + NAD+ <=> D-Ribulose 5-phosphate + CO2 + NADH + H+ (R10221, EC 1.1.1.343). Catalysed by 6-phosphogluconate dehydrogenase: gnd.

Reaction sequence 2 (genes listed for only part of it):
(1) beta-D-Glucose 6-phosphate => D-Glucono-1,5-lactone 6-phosphate. Reaction R02736 (zwf), as in step 1 of reaction sequence 1. Alternatively: Reaction R10907 (zwf), as in step 1 of reaction sequence 1.
(2) D-Glucono-1,5-lactone 6-phosphate => 6-Phospho-D-gluconate. Reaction R02035 (pgl), as in step 2 of reaction sequence 1.
(3) 6-Phospho-D-gluconate => D-Ribulose 5-phosphate. Reaction R01528 (gnd), as in step 3 of reaction sequence 1. Alternatively: Reaction R10221 (gnd), as in step 3 of reaction sequence 1.
(4) D-Ribulose 5-phosphate <=> D-Xylulose 5-phosphate (R01529, EC 5.1.3.1). Catalysed by ribulose-phosphate 3-epimerase: rpe (OH133_32925).
(5) From the product of step 3: D-Ribulose 5-phosphate <=> D-Ribose 5-phosphate. Reaction R01056.
(6) D-Ribose 5-phosphate + D-Xylulose 5-phosphate <=> Sedoheptulose 7-phosphate + D-Glyceraldehyde 3-phosphate. Reaction R01641.
(7) Sedoheptulose 7-phosphate + D-Glyceraldehyde 3-phosphate <=> D-Erythrose 4-phosphate + D-Fructose 6-phosphate (R08575, EC 2.2.1.2). Catalysed by transaldolase: tal (OH133_29925).
(8) D-Erythrose 4-phosphate + D-Xylulose 5-phosphate <=> D-Fructose 6-phosphate + D-Glyceraldehyde 3-phosphate. Reaction R01067.
(9) D-Fructose 6-phosphate <=> alpha-D-Glucose 6-phosphate. alpha-D-Glucose 6-phosphate <=> D-Fructose 6-phosphate (R13199, EC 5.3.1.9). Catalysed by glucose-6-phosphate isomerase: pgi (OH133_29890).
(10) alpha-D-Glucose 6-phosphate <=> beta-D-Glucose 6-phosphate (R02739, EC 5.3.1.9). Catalysed by glucose-6-phosphate isomerase: pgi.

Further reactions:
* D-Fructose 6-phosphate => D-Fructose 1,6-bisphosphate. ATP + D-Fructose 6-phosphate <=> ADP + D-Fructose 1,6-bisphosphate (R00756, EC 2.7.1.11). Catalysed by ATP-dependent phosphofructokinase / diphosphate-dependent phosphofructokinase: OH133_34255.
* 2-Dehydro-3-deoxy-6-phospho-D-gluconate <=> D-Glyceraldehyde 3-phosphate + Pyruvate (R05605, EC 4.1.2.14). Catalysed by 2-dehydro-3-deoxyphosphogluconate aldolase / (4S)-4-hydroxy-2-oxoglutarate aldolase: eda (OH133_27920).
* D-Fructose 6-phosphate <=> D-Fructose 1,6-bisphosphate. Diphosphate + D-Fructose 6-phosphate <=> Orthophosphate + D-Fructose 1,6-bisphosphate (R00764, EC 2.7.1.90). Catalysed by ATP-dependent phosphofructokinase / diphosphate-dependent phosphofructokinase: OH133_34255.
* D-Fructose 1,6-bisphosphate => D-Fructose 6-phosphate. D-Fructose 1,6-bisphosphate + H2O <=> D-Fructose 6-phosphate + Orthophosphate (R00762, EC 3.1.3.11). Catalysed by fructose-1,6-bisphosphatase II: glpX (OH133_13185).
* alpha-D-Glucose 6-phosphate <=> beta-D-Fructose 6-phosphate (R02740, EC 5.3.1.9). Catalysed by glucose-6-phosphate isomerase: pgi.
* D-Ribose <=> D-Ribose 5-phosphate. ATP + D-Ribose <=> ADP + D-Ribose 5-phosphate (R01051, EC 2.7.1.15). Catalysed by ribokinase: rbsK (OH133_29355).
* alpha-D-Ribose 1-phosphate <=> D-Ribose 5-phosphate (R01057, EC 5.4.2.2). Catalysed by phosphoglucomutase: pgm (OH133_36825).
* 2-Deoxy-D-ribose 5-phosphate <=> D-Glyceraldehyde 3-phosphate. 2-Deoxy-D-ribose 5-phosphate <=> D-Glyceraldehyde 3-phosphate + Acetaldehyde (R01066, EC 4.1.2.4). Catalysed by deoxyribose-phosphate aldolase: deoC (OH133_13855).
* Deoxyribose <=> 2-Deoxy-D-ribose 5-phosphate. 2-Deoxy-D-ribose 5-phosphate + ADP <=> Deoxyribose + ATP (R02750, EC 2.7.1.15). Catalysed by ribokinase: rbsK.

Name of this pathway: Pentose phosphate pathway - Streptomyces sp. VB1
KEGG pathway stvb00030
Class: Metabolism > Carbohydrate metabolism

The pentose phosphate pathway is a process of glucose turnover that produces NADPH as reducing equivalents and pentoses as essential parts of nucleotides. There are two different phases in the pathway. One is irreversible oxidative phase in which glucose-6P is converted to ribulose-5P by oxidative decarboxylation, and NADPH is generated. The other is reversible non-oxidative phase in which phosphorylated sugars are interconverted to generate xylulose-5P, ribulose-5P, and ribose-5P. Phosphoribosyl pyrophosphate (PRPP) formed from ribose-5P is an activated compound used in the biosynthesis of histidine and purine/pyrimidine nucleotides. This pathway map also shows the Entner-Doudoroff pathway where 6-P-gluconate is dehydrated and then cleaved into pyruvate and glyceraldehyde-3P.

Modules complete in this genome:
* Pentose phosphate pathway, oxidative phase, glucose-6P => ribulose-5P (M00006)
* Pentose phosphate pathway, non-oxidative phase, fructose-6P => ribose-5P (M00007)
